One subsystem of EMBL GEMs Rubrobacter radiotolerans RSPS 4, a genome-scale metabolic model of Rubrobacter radiotolerans RSPS 4: 11 reactions and 10 genes.
The model file names no subsystems; reactions are grouped by the subsystem or pathway that their identifiers have in BiGG, VMH, KEGG or MetaCyc, so a group may be only a fragment of its pathway.

1. Glycolaldehyde dehydrogenase, EC 1.2.1.21
   Glycolaldehyde + H2O + Nicotinamide adenine dinucleotide -> Glycolate + 2 H+ + Nicotinamide adenine dinucleotide - reduced  (cytosol)
   Genes: WP_038683196.1

2. 2-amino-4-hydroxy-6-hydroxymethyldihydropteridine diphosphokinase
   ATP + 2 Amino 4 hydroxy 6 hydroxymethyl 7 8 dihydropteridine -> AMP + H+ + 2 Amino 4 hydroxy 6 hydroxymethyl 7 8 dihydropteridine diphosphate  (cytosol)
   Genes: WP_051589665.1

3. Dihydropteroate synthase, EC 2.5.1.15
   4-Aminobenzoate + 2 Amino 4 hydroxy 6 hydroxymethyl 7 8 dihydropteridine diphosphate -> Dihydropteroate + Diphosphate  (cytosol)
   Genes: WP_084263604.1 or WP_084263887.1

4. Methylenetetrahydrofolate dehydrogenase (NADP), EC 1.5.1.5
   5,10-Methylenetetrahydrofolate + Nicotinamide adenine dinucleotide phosphate <-> 5,10-Methenyltetrahydrofolate + Nicotinamide adenine dinucleotide phosphate - reduced  (cytosol)
   Genes: WP_038680770.1

5. Methenyltetrahydrofolate cyclohydrolase, EC 3.5.4.9
   H2O + 5,10-Methenyltetrahydrofolate <-> 10-Formyltetrahydrofolate + H+  (cytosol)
   Genes: WP_038680770.1 or WP_038683814.1

6. Formyltetrahydrofolate deformylase, EC 3.5.1.10
   10-Formyltetrahydrofolate + H2O -> Formate + H+ + 5,6,7,8-Tetrahydrofolate  (cytosol)
   Genes: WP_038681221.1

7. Formate-tetrahydrofolate ligase, EC 6.3.4.3
   ATP + Formate + 5,6,7,8-Tetrahydrofolate -> 10-Formyltetrahydrofolate + ADP + Phosphate  (cytosol)
   Genes: WP_038683814.1

8. Tetrahydrofolate aminomethyltransferase, EC 2.1.2.10
   H2O + 5,10-Methenyltetrahydrofolate -> 5-Formyltetrahydrofolate + H+  (cytosol)

9. Aminomethyltransferase, EC 2.1.2.10
   5-Formyltetrahydrofolate + H+ -> H2O + 5,10-Methenyltetrahydrofolate  (cytosol)
   Genes: WP_038683368.1

10. 5 formethyltetrahydrofolate cyclo ligase, EC 6.3.3.2
   5-Formyltetrahydrofolate + ATP -> ADP + 5,10-Methenyltetrahydrofolate + Phosphate  (cytosol)
   Genes: WP_084263994.1

11. 5 10 methylenetetrahydrofolatereductase  NADPH, EC 1.5.1.20
   2 H+ + 5,10-Methylenetetrahydrofolate + Nicotinamide adenine dinucleotide phosphate - reduced -> 5-Methyltetrahydrofolate + Nicotinamide adenine dinucleotide phosphate  (cytosol)
   Genes: WP_084263679.1

Subsystem: Folate Metabolism